Tryptophan metabolism in Bacteroides xylanisolvens (metagenomic species pangenome msp_0021)
Subsystem of Gut microbiome atlas model msp_0021, a genome-scale metabolic model of Bacteroides xylanisolvens (metagenomic species pangenome msp_0021). It holds 10 reactions.
The model file names no subsystems; reactions are grouped by the subsystem or pathway that their identifiers have in BiGG, VMH, KEGG or MetaCyc, so a group may be only a fragment of its pathway.

- H2O + L-Tryptophan → NH3 + Pyruvate + indol in the cytosol. L-Tryotophan indole-lyase (deaminating) (EC 4.1.99.1), no gene assigned.
- H2O + Formylanthranilate ⇌ Formate + H+ + Anthranilate in the cytosol. N-Formylanthranilate amidohydrolase (EC 3.5.1.9), no gene assigned.
- H2O + N-Formylkynurenine ⇌ Formate + H+ + L-Kynurenine in the cytosol. N-Formyl-L-kynurenine amidohydrolase (EC 3.5.1.9), no gene assigned.
- H2O + 5-Hydroxy-N-formylkynurenine ⇌ Formate + H+ + 5-Hydroxykynurenine in the cytosol. Aryl-formylamine amidohydrolase (EC 3.5.1.9), no gene assigned.
- H2O + NAD + Indoleacetaldehyde → NADH + 2 H+ + Indoleacetate in the cytosol. Indole-3-acetaldehyde:NAD+ oxidoreductase (EC 1.2.1.3), no gene assigned.
- H2O + Indole-3-acetamide → NH3 + Indoleacetate in the cytosol. Indole-3-acetamide amidohydrolase (EC 3.5.1.4), no gene assigned.
- S-Adenosyl-L-methionine + N-Acetylserotonin → S-Adenosyl-homocysteine + H+ + Melatonin in the cytosol. S-Adenosyl-L-homocysteine:N-acetylserotonin O-methyltransferase (EC 2.1.1.4), no gene assigned.
- H2O + NAD + 5-Hydroxyindoleacetaldehyde → NADH + 2 H+ + 5-Hydroxyindoleacetate in the cytosol. 5-Hydroxyindoleacetaldehyde:NAD+ oxidoreductase (EC 1.2.1.3), no gene assigned.
- S-Adenosyl-L-methionine + 5-Hydroxyindoleacetate → S-Adenosyl-homocysteine + H+ + 5-Methoxyindoleacetate in the cytosol. S-Adenosyl-L-methionine:N-acetylserotonin O-methyltransferase (EC 2.1.1.4), no gene assigned.
- 4 O2 + 2 3-Hydroxyanthranilate → 2 H2O2 + 2 O2- + Cinnavalininate in the cytosol. Hydorogen-peroxide:hydrogen-peroxide oxidoreductase (EC 1.11.1.6), no gene assigned.